KBase model GCF_000092825.1: Methane metabolism
Organism: Segniliparus rotundus DSM 44985
4 reactions and 4 genes.
The model file names no subsystems; reactions are grouped by the subsystem or pathway that their identifiers have in BiGG, VMH, KEGG or MetaCyc, so a group may be only a fragment of its pathway.

1. (2R)-O-phospho-3-sulfolactate sulfo-lyase (rxn07307_c0), EC 4.4.1.19
   Phosphoenolpyruvate + Sulfite -> (2R)-Phosphosulfolactate  (cytosol)
   Genes: SROT_RS12120
   KEGG R07476

2. ATP:D-fructose-6-phosphate 1-phosphotransferase (rxn00545_c0), EC 2.7.1.11
   ATP + D-fructose-6-phosphate <-> ADP + H+ + D-fructose-1,6-bisphosphate  (cytosol)
   Genes: SROT_RS05705
   KEGG R00756

3. D-Fructose-1,6-bisphosphate 1-phosphohydrolase (rxn00549_c0), EC 3.1.3.11
   H2O + D-fructose-1,6-bisphosphate -> Phosphate + D-fructose-6-phosphate  (cytosol)
   Genes: SROT_RS05425
   KEGG R00762

4. D-fructose-1,6-bisphosphate D-glyceraldehyde-3-phosphate-lyase (glycerone-phosphate-forming) (rxn00786_c0), EC 4.1.2.13
   D-fructose-1,6-bisphosphate <-> Glycerone-phosphate + Glyceraldehyde3-phosphate  (cytosol)
   Genes: SROT_RS08090
   KEGG R01068